# De Novo Triacylglycerol Biosynthesis TG(i-22:0/10:0/18:0) (PW166715)

Organism: Bos taurus
Category: Metabolic
Propagated by homology from PW042490

## Summary
A triglyceride (TG, triacylglycerol, TAG, or triacylglyceride) is an ester derived from glycerol and three fatty acids. Triglycerides are the main constituents of body fat in humans and other animals, as well as vegetable fat. They are also present in the blood to enable the bidirectional transference of adipose fat and blood glucose from the liver, and are a major component of human skin oils. (Wikipedia) De novo biosynthesis of triglycerides is also known as the phosphatidic acid pathway, and it is mainly associated with the liver and adipose tissue. All membrane-localized enzymes are coloured dark green in the image. First, dihydroxyacetone phosphate (or glycerone phosphate) from glycolysis is used by the cytosolic enzyme glycerol-3-phosphate dehydrogenase [NAD(+)] to synthesize sn-glycerol 3-phosphate. Second, the mitochondrial outer membrane enzyme glycerol-3-phosphate acyltransferase esterifies an acyl-group to the sn-1 position of sn-glycerol 3-phosphate to form 1-acyl-sn-glycerol 3-phosphate (lysophosphatidic acid or LPA). The next three steps are localized to the endoplasmic reticulum membrane. The enzyme 1-acyl-sn-glycerol-3-phosphate acyltransferase converts LPA into phosphatidic acid (1,2-diacyl-sn-glycerol 3-phosphate) by esterifying an acyl-group to the sn-2 position of the glycerol backbone. Next, magnesium-dependent phosphatidate phosphatase catalyzes the conversion of phosphatidic acid into diacylglycerol. Last, the enzyme diacylglycerol O-acyltransferase synthesizes triacylglycerol from diacylglycerol and a fatty acyl-CoA.

## Reactions among these elements
1. Dihydroxyacetone phosphate + NADH => Glycerol 3-phosphate + NAD; catalysed by Glycerol-3-phosphate dehydrogenase [NAD(+)], cytoplasmic (GPD1)
2. Isodocosanoyl-CoA + Glycerol 3-phosphate => Coenzyme A + LysoPA(i-22:0/0:0); catalysed by Glycerol-3-phosphate acyltransferase (GNPAT)
3. LysoPA(i-22:0/0:0) + Decanoyl-CoA => Coenzyme A + PA(i-22:0/10:0); catalysed by 1-Acyl-sn-glycerol-3-phosphate acyltransferase
4. PA(i-22:0/10:0) + Water => DG(i-22:0/10:0/0:0) + Phosphate; catalysed by Phosphatidate phosphatase
5. DG(i-22:0/10:0/0:0) + Stearoyl-CoA => TG(i-22:0/10:0/18:0) + Coenzyme A; catalysed by Diacylglycerol O-acyltransferase

## Proteins
Glycerol-3-phosphate dehydrogenase [NAD(+)], cytoplasmic (GPD1, Q5EA88)

## Metabolites
Coenzyme A; Decanoyl-CoA; DG(i-22:0/10:0/0:0); Dihydroxyacetone phosphate; Glycerol 3-phosphate; Hydrogen Ion; Isodocosanoyl-CoA; LysoPA(i-22:0/0:0); NAD; NADH; PA(i-22:0/10:0); Phosphate; Stearoyl-CoA; TG(i-22:0/10:0/18:0); Water